Aminoacyl-tRNA biosynthesis in an organism or community that the file does not name
Subsystem of modelSbo (franciscozorrilla/Chalmers-iGEM2018), a genome-scale metabolic model of an organism or community that the file does not name. It holds 36 reactions and 38 genes.

reaction | equation | compartment | EC | gene rule | PMID
alanyl-tRNA synthetase | ATP + L-alanine + tRNA(Ala) -> Ala-tRNA(Ala) + AMP + diphosphate | cytoplasm | 6.1.1.7 | KQC40845.1 | -
amidase | 4-guanidinobutanamide + H2O -> 4-guanidinobutanoic acid + ammonium | cytoplasm | 6.3.5.7 | KQC42038.1 or KQC44743.1 | -
arginyl-tRNA synthetase | ATP + L-arginine + tRNA(Arg) -> AMP + Arg-tRNA(Arg) + diphosphate | cytoplasm | 6.1.1.19 | KQC43481.1 or KQC44656.1 | -
arginyl-tRNA synthetase | ATP + L-arginine + tRNA(Arg) -> AMP + Arg-tRNA(Arg) + diphosphate | mitochondrion | 6.1.1.19 | KQC43481.1 or KQC44656.1 | -
Asparaginyl-tRNA synthetase | ATP + L-asparagine + tRNA(Asn) -> AMP + Asn-tRNA(Asn) + diphosphate | cytoplasm | 6.1.1.22 | KQC43554.1 | -
asparaginyl-tRNA synthetase, miotchondrial | ATP + L-asparagine + tRNA(Asn) -> AMP + Asn-tRNA(Asn) + diphosphate | mitochondrion | 6.1.1.22 | KQC45251.1 | -
Aspartyl-tRNA synthetase | ATP + L-aspartate + tRNA(Asp) -> AMP + Asp-tRNA(Asp) + diphosphate | cytoplasm | 6.1.1.12 | KQC42114.1 | -
Aspartyl-tRNA synthetase | ATP + L-aspartate + tRNA(Asp) -> AMP + Asp-tRNA(Asp) + diphosphate | mitochondrion | 6.1.1.12 | KQC40528.1 | -
cysteinyl-tRNA synthetase | ATP + L-cysteine + tRNA(Cys) -> AMP + Cys-tRNA(Cys) + diphosphate | cytoplasm | 6.1.1.16 | KQC41565.1 | -
glutaminyl-tRNA synthetase | ATP + L-glutamine + tRNA(Gln) -> AMP + diphosphate + Gln-tRNA(Gln) | cytoplasm | 6.1.1.18 | KQC40990.1 or KQC44088.1 | -
glutamyl-tRNA synthetase | ATP + L-glutamate + tRNA(Glu) -> AMP + diphosphate + Glu-tRNA(Glu) | cytoplasm | 6.1.1.17 | KQC40990.1 or KQC44088.1 | -
glutamyl-tRNA synthetase | ATP + L-glutamate + tRNA(Glu) -> AMP + diphosphate + Glu-tRNA(Glu) | mitochondrion | 6.1.1.17 | KQC41168.1 | -
glycyl-tRNA synthetase | ATP + L-glycine + tRNA(Gly) -> AMP + diphosphate + Gly-tRNA(Gly) | cytoplasm | 6.1.1.14 | KQC40687.1 or KQC45530.1 | -
histidyl-tRNA synthetase | ATP + L-histidine + tRNA(His) -> AMP + diphosphate + His-tRNA(His) | cytoplasm | 6.1.1.21 | KQC40650.1 | -
histidyl-tRNA synthetase | ATP + L-histidine + tRNA(His) -> AMP + diphosphate + His-tRNA(His) | mitochondrion | 6.1.1.21 | KQC40650.1 | -
isoleucyl-tRNA synthetase | ATP + L-isoleucine + tRNA(Ile) -> AMP + diphosphate + Ile-tRNA(Ile) | cytoplasm | 6.1.1.5 | KQC45352.1 | -
isoleucyl-tRNA synthetase | ATP + L-isoleucine + tRNA(Ile) -> AMP + diphosphate + Ile-tRNA(Ile) | mitochondrion | 6.1.1.5 | KQC40586.1 | -
leucyl-tRNA synthetase | ATP + L-leucine + tRNA(Leu) -> AMP + diphosphate + Leu-tRNA(Leu) | cytoplasm | 6.1.1.4 | KQC40474.1 | -
leucyl-tRNA synthetase | ATP + L-leucine + tRNA(Leu) -> AMP + diphosphate + Leu-tRNA(Leu) | mitochondrion | 6.1.1.4 | KQC42457.1 | -
lysyl-tRNA synthetase | ATP + L-lysine + tRNA(Lys) -> AMP + diphosphate + Lys-tRNA(Lys) | cytoplasm | 6.1.1.6 | KQC44933.1 | -
lysyl-tRNA synthetase | ATP + L-lysine + tRNA(Lys) -> AMP + diphosphate + Lys-tRNA(Lys) | mitochondrion | 6.1.1.6 | KQC41418.1 | -
methionyl-tRNA synthetase | ATP + L-methionine + tRNA(Met) -> AMP + diphosphate + Met-tRNA(Met) | cytoplasm | 6.1.1.10 | KQC43643.1 | -
methionyl-tRNA synthetase | ATP + L-methionine + tRNA(Met) -> AMP + diphosphate + Met-tRNA(Met) | mitochondrion | 6.1.1.10 | KQC43725.1 | -
methionyl-tRNA formyltransferase | 10-formyl-THF + Met-tRNA(Met) -> fMet-tRNA(fMet) + H+ + THF | mitochondrion | 2.1.2.9 | KQC45407.1 | -
phenylalanyl-tRNA synthetase | ATP + L-phenylalanine + tRNA(Phe) -> AMP + diphosphate + Phe-tRNA(Phe) | cytoplasm | 6.1.1.20 | KQC44177.1 and KQC42184.1 | -
phenylalanyl-tRNA synthetase | ATP + L-phenylalanine + tRNA(Phe) -> AMP + diphosphate + Phe-tRNA(Phe) | mitochondrion | 6.1.1.20 | KQC40662.1 | -
prolyl-tRNA synthetase | ATP + L-proline + tRNA(Pro) -> AMP + diphosphate + H+ + Pro-tRNA(Pro) | cytoplasm | 6.1.1.15 | KQC43553.1 | -
seryl-tRNA synthetase | ATP + L-serine + tRNA(Ser) -> AMP + diphosphate + Ser-tRNA(Ser) | cytoplasm | 6.1.1.11 | KQC43562.1 or KQC44945.1 | -
threonyl-tRNA synthetase | ATP + L-threonine + tRNA(Thr) -> AMP + diphosphate + Thr-tRNA(Thr) | cytoplasm | 6.1.1.3 | KQC42802.1 or KQC43284.1 | -
threonyl-tRNA synthetase | ATP + L-threonine + tRNA(Thr) -> AMP + diphosphate + Thr-tRNA(Thr) | mitochondrion | 6.1.1.3 | KQC42802.1 or KQC43284.1 | -
tryptophanyl-tRNA synthetase | ATP + L-tryptophan + tRNA(Trp) -> AMP + diphosphate + Trp-tRNA(Trp) | cytoplasm | 6.1.1.2 | KQC41228.1 | -
tryptophanyl-tRNA synthetase | ATP + L-tryptophan + tRNA(Trp) -> AMP + diphosphate + Trp-tRNA(Trp) | mitochondrion | 6.1.1.2 | KQC44718.1 | -
tyrosyl-tRNA synthetase | ATP + L-tyrosine + tRNA(Tyr) -> AMP + diphosphate + Tyr-tRNA(Tyr) | cytoplasm | 6.1.1.1 | KQC43714.1 | -
tyrosyl-tRNA synthetase | ATP + L-tyrosine + tRNA(Tyr) -> AMP + diphosphate + Tyr-tRNA(Tyr) | mitochondrion | 6.1.1.1 | KQC40534.1 | -
valyl-tRNA synthetase | ATP + L-valine + tRNA(Val) -> AMP + diphosphate + Val-tRNA(Val) | cytoplasm | 6.1.1.9 | KQC43795.1 | -
valyl-tRNA synthetase | ATP + L-valine + tRNA(Val) -> AMP + diphosphate + Val-tRNA(Val) | mitochondrion | 6.1.1.9 | KQC43795.1 | -

Genes: KQC40845.1, KQC42038.1, KQC44743.1, KQC43481.1, KQC44656.1, KQC43554.1, KQC45251.1, KQC42114.1, KQC40528.1, KQC41565.1, KQC40990.1, KQC44088.1, KQC41168.1, KQC40687.1, KQC45530.1, KQC40650.1, KQC45352.1, KQC40586.1, KQC40474.1, KQC42457.1, KQC44933.1, KQC41418.1, KQC45407.1, KQC43643.1, KQC43725.1, KQC44177.1, KQC42184.1, KQC40662.1, KQC43553.1, KQC43562.1, KQC44945.1, KQC42802.1, KQC43284.1, KQC41228.1, KQC44718.1, KQC43714.1, KQC40534.1, KQC43795.1